One subsystem of 2702.327 (emmamglass/bacterialvaginosis_interactions), a genome-scale metabolic model of Gardnerella vaginalis: 9 reactions and 13 genes.
The model file names no subsystems; reactions are grouped by the subsystem or pathway that their identifiers have in BiGG, VMH, KEGG or MetaCyc, so a group may be only a fragment of its pathway.
Gene identifiers with a prefix, such as gvg:HMPREF0421_20588, appear to be sequence matches in KEGG and can belong to other species.

- Citrulline + ATP + L-Aspartate -> PPi + AMP + 2 H+ + L-Argininosuccinate in the cytosol. ARGSS (EC 6.3.4.5), encoded by gvg:HMPREF0421_20588.
- L-Argininosuccinate <-> L-Arginine + Fumarate in the cytosol. 2-(Nomega-L-arginino)succinate arginine-lyase (fumarate-forming) (EC 4.3.2.1), encoded by gvg:HMPREF0421_20589.
- H2O + L-Glutamine -> NH3 + L-Glutamate in the cytosol. GLUN (EC 3.5.1.2, 3.5.1.38, 6.3.5.4), encoded by gvh:HMPREF9231_0807 or gvh:HMPREF9231_0806 or haxi:HAALTHF_04080n.
- L-Alanine + 2-Oxoglutarate <-> Pyruvate + L-Glutamate in the cytosol. ALT (EC 2.6.1.2), encoded by gvh:HMPREF9231_0773 or gvh:HMPREF9231_0108.
- ATP + NH3 + L-Glutamate -> ADP + Phosphate + L-Glutamine + H+ in the cytosol. Glutamate-Ammonia Ligase (EC 6.3.1.2), encoded by gvg:HMPREF0421_20432 or gvg:HMPREF0421_20521.
- NADP + 2 L-Glutamate <-> NADPH + 2-Oxoglutarate + L-Glutamine + H+ in the cytosol. GOGAT (EC 1.4.1.13), encoded by dms:E8L03_11935 or pho:PH0876.
- H2O + NADP + L-Glutamate <-> NADPH + NH3 + 2-Oxoglutarate + H+ in the cytosol. Glutamate Dehydrogenase 2 (EC 1.4.1.3, 1.4.1.4), encoded by dms:E8L03_11935 or pho:PH0876.
- 2-Oxoglutarate + L-Aspartate <-> Oxaloacetate + L-Glutamate in the cytosol. 2-oxoglutarate-glutamate aminotransferase (EC 2.6.1.1), encoded by gvh:HMPREF9231_1230.
- L-Glutamine + D-fructose-6-phosphate <-> L-Glutamate + D-Glucosamine phosphate in the cytosol. Glucosamine--Fructose-6-Phosphate Aminotransferase (Isomerizing) (EC 2.6.1.16), encoded by gvg:HMPREF0421_20924.

Genes: gvh:HMPREF9231_0807, gvh:HMPREF9231_0806, haxi:HAALTHF_04080n, gvh:HMPREF9231_0773, gvh:HMPREF9231_0108, gvg:HMPREF0421_20432, gvg:HMPREF0421_20521, dms:E8L03_11935, pho:PH0876, gvg:HMPREF0421_20589, gvg:HMPREF0421_20924, gvh:HMPREF9231_1230, gvg:HMPREF0421_20588

Subsystem: Alanine, aspartate and glutamate metabolism